AGORA2 Escherichia coli DEC6E: Fluorobenzoate degradation
Organism: Escherichia coli DEC6E
3 reactions and 1 gene.

1. 3-fluorocyclohexadiene-cis,cis-1,2-diol-1-carboxylate:NAD+oxidoreductase (decarboxylating)
   3-Fluorocyclohexadiene-cis,cis-1,2-diol-1-carboxylate + NAD+ → 3-Fluorocatechol + CO2 + NADH  (cytosol)
   Genes: WP_000347651.1

2. 4-fluorocyclohexadiene-cis,cis-1,2-diol-1-carboxylate:NAD+oxidoreductase (decarboxylating)
   4-Fluorocyclohexadiene-cis,cis-1,2-diol-1-carboxylate + NAD+ ⇌ 4-Fluorocatechol + CO2 + NADH  (cytosol)
   Genes: WP_000347651.1

3. 5-Fluorocyclohexadiene-cis,cis-1,2-diol-1-carboxylate:NAD+oxidoreductase (decarboxylating)
   5-Fluorocyclohexadiene-cis,cis-1,2-diol-1-carboxylate + NAD+ ⇌ 4-Fluorocatechol + CO2 + NADH  (cytosol)
   Genes: WP_000347651.1